One subsystem of GCF_964242285.1 (pascalaldo/bigg_models_data), a genome-scale metabolic model of an organism or community that the file does not name: 3 reactions and 5 genes.
The model file names no subsystems; reactions are grouped by the subsystem or pathway that their identifiers have in BiGG, VMH, KEGG or MetaCyc, so a group may be only a fragment of its pathway.

- FMN C17H19N4O9P + H2O -> Phosphate + Riboflavin C17H20N4O6 in the cytosol. Acid phosphatase (FMN) (EC 3.1.3.102, 3.1.3.2), encoded by CLOINNGCF_964242285_10120 or CLOINNGCF_964242285_10825 or CLOINNGCF_964242285_17215.
- GTP + 3 H2O -> 2 5 Diamino 6 hydroxy 4 5 phosphoribosylamino pyrimidine + Formate + 2 H+ + Diphosphate in the cytosol. GTP cyclohydrolase II, encoded by CLOINNGCF_964242285_14855.
- 2 5 Diamino 6 hydroxy 4 5 phosphoribosylamino pyrimidine + H2O + H+ -> 5-Amino-6-(5'-phosphoribosylamino)uracil + Ammonium in the cytosol. Diaminohydroxyphosphoribosylaminopyrimidine deaminase, encoded by CLOINNGCF_964242285_14845.

Genes: CLOINNGCF_964242285_10120, CLOINNGCF_964242285_10825, CLOINNGCF_964242285_17215, CLOINNGCF_964242285_14845, CLOINNGCF_964242285_14855

Subsystem: Riboflavin metabolism